Vitamin B12 metabolism in Campylobacter jejuni RM1221
Subsystem of AGORA2 Campylobacter jejuni RM1221, a genome-scale metabolic model of Campylobacter jejuni RM1221, version 2.01. It holds 10 reactions and 1 gene.

- ATP + Cobinamide + H+ ⇌ Adenosyl cobinamide + triphosphate(5-) in the cytosol. Cobinamide adenyltransferase (EC 2.5.1.17), no gene assigned. MetaNetX MNXR81868.
- Adenosyl cobinamide + ATP → Adenosyl cobinamide phosphate + ADP + H+ in the cytosol. Adenosyl cobinamide kinase (EC 2.7.1.156), no gene assigned. MetaNetX MNXR81559.
- Adenosyl cobinamide phosphate + GTP + H+ → Adenosine-GDP-cobinamide + Diphosphate in the cytosol. Adenosyl cobinamide phosphate guanyltransferase (EC 2.7.1.156), no gene assigned. MetaNetX MNXR356.
- Adenosine-GDP-cobinamide + N1-(alpha-D-ribosyl)-5,6-dimethylbenzimidazole → Adenosylcobalamin + GMP + H+ in the cytosol. Adenosylcobalamin 5-phosphate synthase (EC 3.1.3.73), no gene assigned. MetaNetX MNXR81563.
- 2 S-Adenosyl-L-methionine + Coproporphyrinogen III → 2 CO2 + 2 5-Deoxyadenosine + 2 L-methionine + Protoporphyrinogen IX in the cytosol. Oxygen Independent coproporphyrinogen-III oxidase (EC 1.3.99.22), encoded by CJE_RS05420. MetaNetX MNXR1273.
- 3 Fumarate + Protoporphyrinogen IX → Protoporphyrin + 3 Succinate in the cytosol. protoporphyrinogen oxidase (anaerobic) (EC 1.3.3.4), no gene assigned. MetaNetX MNXR69778.
- N1-(5-Phospho-alpha-D-ribosyl)-5,6-dimethylbenzimidazole + H2O → phosphate + N1-(alpha-D-ribosyl)-5,6-dimethylbenzimidazole in the cytosol. alpha-ribazole 5-phosphate phosphatase (EC 3.1.3.-), no gene assigned. MetaNetX MNXR4671.
- 2 S-Adenosyl-L-methionine + Uroporphyrinogen III → 2 S-Adenosyl-L-homocysteine + dihydrosirohydrochlorin + H+ in the cytosol. uroporphyrinogen methyltransferase (EC 2.1.1.107), no gene assigned. MetaNetX MNXR5286.
- dihydrosirohydrochlorin + NAD+ → H+ + NADH + sirohydrochlorin in the cytosol. sirohydrochlorin dehydrogenase (NAD) (EC 1.3.1.76, 2.1.1.107), no gene assigned. MetaNetX MNXR69898.
- Fe2+ + sirohydrochlorin → 3 H+ + Siroheme in the cytosol. sirohydrochlorin ferrochelatase (EC 2.1.1.107, 1.3.1.76, 4.99.1.4), no gene assigned. MetaNetX MNXR69900.